AGORA2 Campylobacter jejuni subsp jejuni LMG 23210: CoA synthesis
Organism: Campylobacter jejuni subsp jejuni LMG 23210
12 reactions and 11 genes.

1. acyl-carrier protein synthase (ACPS1), EC 2.7.8.7
   apoprotein + CoA -> acyl carrier protein + H+ + adenosine 3,5-bismonophosphate(4-)  (cytosol)
   Genes: CJE95_RS04600
   MetaNetX MNXR81542

2. ATP:Pantothenate 4-Phosphotransferase (r0578), EC 2.7.1.33
   ATP + pantetheine <-> ADP + H+ + Pantetheine 4-phosphate  (cytosol)
   Genes: 889237.3.1699_9.peg
   MetaNetX MNXR5843

3. Phosphopantetheine Adenylyltransferase (Ec 2.7.7.3) (PTPAT)
   ATP + H+ + Pantetheine 4-phosphate -> Dephospho-CoA + Diphosphate  (cytosol)
   Genes: 889237.3.793_15.peg
   MetaNetX MNXR4514

4. Dephospho Coenzyme A Kinase (DPCOAK), EC 2.7.1.24
   ATP + Dephospho-CoA -> ADP + CoA + H+  (cytosol)
   Genes: 889237.3.1534_12.peg
   Rhea 18248; KEGG R00130; MetaNetX MNXR97762

5. 2 dehydropantoate formaldehyde lyase 3 methyl 2 oxobutanoate forming (2DHPL)
   2-Dehydropantoate <-> 3-methyl-2-oxobutanoate + formaldehyde  (cytosol)
   Genes: CJE95_RS02750
   MetaNetX MNXR7147

6. 3-methyl-2-oxobutanoate hydroxymethyltransferase (MOHMT), EC 2.1.2.11
   3-methyl-2-oxobutanoate + H2O + 5,10-Methylenetetrahydrofolate -> 2-Dehydropantoate + 5,6,7,8-Tetrahydrofolate  (cytosol)
   Genes: 889237.3.984.peg
   MetaNetX MNXR3626

7. 2 dehydropantoate 2 reductase (DPRr), EC 1.1.1.169
   2-Dehydropantoate + H+ + NADPH <-> NADP+ + (R)-Pantoate  (cytosol)
   Genes: CJE95_RS08690 or WP_002858483.1
   MetaNetX MNXR1788

8. pantothenate synthase (PANTS), EC 6.3.2.1
   beta-alanine + ATP + (R)-Pantoate -> AMP + H+ + (R)-Pantothenate + Diphosphate  (cytosol)
   Genes: 889237.3.983.peg
   MetaNetX MNXR4088

9. Pantothenate Kinase (PNTK), EC 2.7.1.33
   ATP + (R)-Pantothenate -> D-4-Phosphopantothenate + ADP + H+  (cytosol)
   Genes: 889237.3.1699_9.peg
   Rhea 16376; KEGG R03018; MetaNetX MNXR103050

10. Phosphopantothenate-Cysteine Ligase (PPNCL3), EC 6.3.2.-, 6.3.2.5
   D-4-Phosphopantothenate + ATP + L-cysteine -> N-((R)-4-Phosphopantothenoyl)-L-cysteine + AMP + H+ + Diphosphate  (cytosol)
   Genes: CJE95_RS08780
   Rhea 25159; KEGG R04230; MetaNetX MNXR103120

11. Phosphopantothenoylcysteine Decarboxylase (PPCDC), EC 4.1.1.36
   N-((R)-4-Phosphopantothenoyl)-L-cysteine + H+ -> CO2 + Pantetheine 4-phosphate  (cytosol)
   Genes: 889237.3.79.peg
   Rhea 16796; KEGG R03269; MetaNetX MNXR103098

12. (R)-4-Phosphopantothenate:L-Cysteine Ligase Ec:6.3.2.5 (r0671)
   D-4-Phosphopantothenate + CTP + L-cysteine -> N-((R)-4-Phosphopantothenoyl)-L-cysteine + CMP + H+ + Diphosphate  (cytosol)
   Genes: 889237.3.79.peg
   MetaNetX MNXR4400